One subsystem of AGORA2 Enterococcus faecalis ERV116, a genome-scale metabolic model of Enterococcus faecalis ERV116, version 2.01: 175 reactions and 60 genes (part 2 of 2).

89. isotetradecanoyl-glycerol-3-phosphate O-acyltransferase, EC 2.3.1.15
   Glycerol 3-phosphate + H+ + fa1coa,Iso-C14:0 CoA Isotetradecanoyl-CoA → 1-isotetradecanoyl-sn-glycerol 3-phosphate (12-methyl-tridecanoyl, iso-C14) + CoA  (cytosol)
   Genes: WP_002382346.1 or (HMPREF1329_RS14735 and HMPREF1329_RS12510)

90. isotetradecanoyl-1-acylglycerol-3-phosphate O-acyltransferase, EC 2.3.1.51
   1-isotetradecanoyl-sn-glycerol 3-phosphate (12-methyl-tridecanoyl, iso-C14) + fa1coa,Iso-C14:0 CoA Isotetradecanoyl-CoA → CoA + H+ + 1,2-diisotetradecanoyl-sn-glycerol 3-phosphate (12-methyl-tridecanoyl, iso-C14)  (cytosol)
   Genes: WP_002367188.1 or HMPREF1329_RS05050

91. isotetradecanoyl-phosphatidate cytidylyltransferase, EC 2.7.7.41
   CTP + H+ + 1,2-diisotetradecanoyl-sn-glycerol 3-phosphate (12-methyl-tridecanoyl, iso-C14) → CDP-1,2-diisotetradecanoylglycerol (12-methyl-tridecanoyl, iso-C14) + Diphosphate  (cytosol)
   Genes: HMPREF1329_RS10810 or WP_002359680.1

92. isotetradecanoyl-CDPdiacylglycerolsn-glycerol-3-phosphate 3-phosphatidyltransferase, EC 2.7.8.5
   CDP-1,2-diisotetradecanoylglycerol (12-methyl-tridecanoyl, iso-C14) + Glycerol 3-phosphate → CMP + H+ + Phosphatidylglycerophosphate (12-methyltridecanoyl, iso-C14)  (cytosol)
   Genes: WP_002365382.1 or HMPREF1329_RS12330

93. isotetradecanoyl-Phosphatidylglycerophosphate phosphohydrolase, EC 3.1.3.27
   H2O + Phosphatidylglycerophosphate (12-methyltridecanoyl, iso-C14) → Phosphatidylglycerol (12-methyltridecanoyl, iso-C14) + phosphate  (cytosol)
   Genes: WP_010710809.1

94. isopentadecanoyl-glycerol-3-phosphate O-acyltransferase, EC 2.3.1.15
   Glycerol 3-phosphate + H+ + fa3coa,Iso-C15:0 CoA Isopentadecanoyl-CoA → 1-isopentadecanoyl-sn-glycerol 3-phosphate (13-methyl-tetradecanoyl, iso-C15) + CoA  (cytosol)
   Genes: WP_002382346.1 or (HMPREF1329_RS14735 and HMPREF1329_RS12510)

95. isopentadecanoyl-1-acylglycerol-3-phosphate O-acyltransferase, EC 2.3.1.51
   1-isopentadecanoyl-sn-glycerol 3-phosphate (13-methyl-tetradecanoyl, iso-C15) + fa3coa,Iso-C15:0 CoA Isopentadecanoyl-CoA → CoA + H+ + 1,2-diisopentadecanoyl-sn-glycerol 3-phosphate (13-methyl-tetradecanoyl, iso-C15)  (cytosol)
   Genes: WP_002367188.1 or HMPREF1329_RS05050

96. isopentadecanoyl-phosphatidate cytidylyltransferase, EC 2.7.7.41
   CTP + H+ + 1,2-diisopentadecanoyl-sn-glycerol 3-phosphate (13-methyl-tetradecanoyl, iso-C15) → CDP-1,2-diisopentadecanoylglycerol (13-methyl-tetradecanoyl, iso-C15) + Diphosphate  (cytosol)
   Genes: HMPREF1329_RS10810 or WP_002359680.1

97. isopentadecanoyl-CDPdiacylglycerolsn-glycerol-3-phosphate 3-phosphatidyltransferase, EC 2.7.8.5
   CDP-1,2-diisopentadecanoylglycerol (13-methyl-tetradecanoyl, iso-C15) + Glycerol 3-phosphate → CMP + H+ + Phosphatidylglycerophosphate (13-methyltetradecanoyl, iso-C15)  (cytosol)
   Genes: HMPREF1329_RS12330 or WP_002365382.1

98. isopentadecanoyl-Phosphatidylglycerophosphate phosphohydrolase, EC 3.1.3.27
   H2O + Phosphatidylglycerophosphate (13-methyltetradecanoyl, iso-C15) → Phosphatidylglycerol (13-methyltetradecanoyl, iso-C15) + phosphate  (cytosol)
   Genes: WP_010710809.1

99. isohexadecanoyl-glycerol-3-phosphate O-acyltransferase, EC 2.3.1.15
   Glycerol 3-phosphate + H+ + fa6coa,Iso-C16:0 CoA Isohexadecanoyl-CoA → 1-isohexadecanoyl-sn-glycerol 3-phosphate (14-methyl-pentadecanoyl, iso-C16) + CoA  (cytosol)
   Genes: WP_002382346.1 or (HMPREF1329_RS12510 and HMPREF1329_RS14735)

100. isohexadecanoyl-1-acylglycerol-3-phosphate O-acyltransferase, EC 2.3.1.51
   1-isohexadecanoyl-sn-glycerol 3-phosphate (14-methyl-pentadecanoyl, iso-C16) + fa6coa,Iso-C16:0 CoA Isohexadecanoyl-CoA → CoA + H+ + 1,2-diisohexadecanoyl-sn-glycerol 3-phosphate (14-methyl-pentadecanoyl, iso-C16)  (cytosol)
   Genes: WP_002367188.1 or HMPREF1329_RS05050

101. isohexadecanoyl-phosphatidate cytidylyltransferase, EC 2.7.7.41
   CTP + H+ + 1,2-diisohexadecanoyl-sn-glycerol 3-phosphate (14-methyl-pentadecanoyl, iso-C16) → CDP-1,2-diisohexadecanoylglycerol (14-methyl-pentadecanoyl, iso-C16) + Diphosphate  (cytosol)
   Genes: WP_002359680.1 or HMPREF1329_RS10810

102. isohexadecanoyl-CDPdiacylglycerolsn-glycerol-3-phosphate 3-phosphatidyltransferase, EC 2.7.8.5
   CDP-1,2-diisohexadecanoylglycerol (14-methyl-pentadecanoyl, iso-C16) + Glycerol 3-phosphate → CMP + H+ + Phosphatidylglycerophosphate (14-methylpentadecanoyl, iso-C16)  (cytosol)
   Genes: HMPREF1329_RS12330 or WP_002365382.1

103. isohexadecanoyl-Phosphatidylglycerophosphate phosphohydrolase, EC 3.1.3.27
   H2O + Phosphatidylglycerophosphate (14-methylpentadecanoyl, iso-C16) → Phosphatidylglycerol (14-methylpentadecanoyl, iso-C16) + phosphate  (cytosol)
   Genes: WP_010710809.1

104. isoheptadecanoyl-glycerol-3-phosphate O-acyltransferase, EC 2.3.1.15
   Glycerol 3-phosphate + fa11coa, Iso-C17:0 CoA Isoheptadecanoyl-CoA → 1-isoheptadecanoyl-sn-glycerol 3-phosphate (15-methyl-hexadecanoyl, iso-C17) + CoA  (cytosol)
   Genes: WP_002382346.1 or (HMPREF1329_RS12510 and HMPREF1329_RS14735)

105. isoheptadecanoyl-1-acylglycerol-3-phosphate O-acyltransferase, EC 2.3.1.51
   1-isoheptadecanoyl-sn-glycerol 3-phosphate (15-methyl-hexadecanoyl, iso-C17) + fa11coa, Iso-C17:0 CoA Isoheptadecanoyl-CoA → CoA + 1,2-diisoheptadecanoyl-sn-glycerol 3-phosphate (15-methyl-hexadecanoyl, iso-C17)  (cytosol)
   Genes: WP_002367188.1 or HMPREF1329_RS05050

106. isoheptadecanoyl-phosphatidate cytidylyltransferase, EC 2.7.7.41
   CTP + H+ + 1,2-diisoheptadecanoyl-sn-glycerol 3-phosphate (15-methyl-hexadecanoyl, iso-C17) → CDP-1,2-diisoheptadecanoylglycerol (15-methyl-hexadecanoyl, iso-C17) + Diphosphate  (cytosol)
   Genes: HMPREF1329_RS10810 or WP_002359680.1

107. isoheptadecanoyl-CDPdiacylglycerolsn-glycerol-3-phosphate 3-phosphatidyltransferase, EC 2.7.8.5
   CDP-1,2-diisoheptadecanoylglycerol (15-methyl-hexadecanoyl, iso-C17) + Glycerol 3-phosphate → CMP + H+ + Phosphatidylglycerophosphate (15-methyl-hexadecanoyl, iso-C17)  (cytosol)
   Genes: WP_002365382.1 or HMPREF1329_RS12330

108. isoheptadecanoyl-Phosphatidylglycerophosphate phosphohydrolase, EC 3.1.3.27
   H2O + Phosphatidylglycerophosphate (15-methyl-hexadecanoyl, iso-C17) → Phosphatidylglycerol (15-methyl-hexadecanoyl, iso-C17) + phosphate  (cytosol)
   Genes: WP_010710809.1

109. isoheptadecanoyl-CDPdiacylglycerol-serine O-phosphatidyltransferase, EC 2.7.8.8
   CDP-1,2-diisoheptadecanoylglycerol (15-methyl-hexadecanoyl, iso-C17) + L-serine → CMP + H+ + Phosphatidylserine (15-methyl-hexadecanoyl, iso-C17)  (cytosol)

110. isoheptadecanoyl-phosphatidylserine decarboxylase, EC 4.1.1.65
   H+ + Phosphatidylserine (15-methyl-hexadecanoyl, iso-C17) → CO2 + Phosphatidylethanolamine (15-methyl-hexadecanoyl, iso-C17)  (cytosol)

111. isoheptadecanoyl-phosphatidic acid phosphatase, EC 3.1.3.4
   H2O + 1,2-diisoheptadecanoyl-sn-glycerol 3-phosphate (15-methyl-hexadecanoyl, iso-C17) → 1,2-Diisoheptadecanoyl-sn-glycerol + phosphate  (cytosol)

112. isoheptadecanoyl-Diacylglycerol kinase, EC 2.7.1.107
   1,2-Diisoheptadecanoyl-sn-glycerol + ATP → ADP + H+ + 1,2-diisoheptadecanoyl-sn-glycerol 3-phosphate (15-methyl-hexadecanoyl, iso-C17)  (cytosol)
   Genes: HMPREF1329_RS10405 or WP_002383476.1 or WP_002383001.1 or WP_002356498.1

113. glycerol-3-phosphate cytidylyltransferase, EC 2.7.7.39
   CTP + Glycerol 3-phosphate + H+ → CDPglycerol + Diphosphate  (cytosol)
   Genes: WP_010715108.1 or HMPREF1329_RS16710

114. Glycerol-3-Phosphate Dehydrogenase (NAD), EC 1.1.1.94
   Glycerol 3-phosphate + NAD+ ⇌ Dihydroxyacetone phosphate + H+ + NADH  (cytosol)
   Genes: HMPREF1329_RS15235 or HMPREF1329_RS15235

115. Alkaline Phosphatase, EC 3.1.3.1
   Dihydroxyacetone phosphate + H2O → glycerone + phosphate  (cytosol)
   Genes: WP_002361977.1 or HMPREF1329_RS10880 or WP_010715449.1

116. glycerol-3-phosphate dehydrogenase (NADP), EC 1.1.1.94
   Glycerol 3-phosphate + NADP+ → Dihydroxyacetone phosphate + H+ + NADPH  (cytosol)
   Genes: HMPREF1329_RS15235 or HMPREF1329_RS15235

117. glycerol 3 phosphate oxidase, EC 1.1.3.21
   Glycerol 3-phosphate + O2 → Dihydroxyacetone phosphate + Hydrogen peroxide  (cytosol)
   Genes: HMPREF1329_RS15930 or WP_002379559.1

118. Glycerophosphodiester glycerophosphohydrolase
   Glycerophosphodiester + H2O ⇌ Glycerol 3-phosphate + H+ + alcohol  (cytosol)
   Genes: WP_002382728.1

119. CTP:D-fructose-6-phosphate 1-phosphotransferase
   CTP + D-Fructose 6-phosphate ⇌ CDP + D-Fructose 1,6-bisphosphate + H+  (cytosol)
   Genes: HMPREF1329_RS13575

120. diacylglycerol kinase (n-C12:0), EC 2.7.1.107
   1,2-Diacyl-sn-glycerol (didodecanoyl, n-C12:0) + ATP → ADP + H+ + 1,2-didodecanoyl-sn-glycerol 3-phosphate  (cytosol)
   Genes: WP_002383001.1 or WP_002356498.1 or WP_002383476.1 or HMPREF1329_RS10405

121. diacylglycerol kinase (n-C14:0), EC 2.7.1.107
   1,2-Diacyl-sn-glycerol (ditetradecanoyl, n-C14:0) + ATP → ADP + H+ + 1,2-ditetradecanoyl-sn-glycerol 3-phosphate  (cytosol)
   Genes: WP_002383001.1 or WP_002356498.1 or HMPREF1329_RS10405 or WP_002383476.1

122. diacylglycerol kinase (n-C14:1), EC 2.7.1.107
   1,2-Diacyl-sn-glycerol (ditetradec-7-enoyl, n-C14:1) + ATP → ADP + H+ + 1,2-ditetradec-7-enoyl-sn-glycerol 3-phosphate  (cytosol)
   Genes: WP_002383476.1 or HMPREF1329_RS10405 or WP_002356498.1 or WP_002383001.1

123. diacylglycerol kinase (n-C16:0), EC 2.7.1.107
   1,2-Diacyl-sn-glycerol (dihexadecanoyl, n-C16:0) + ATP → ADP + H+ + 1,2-dihexadecanoyl-sn-glycerol 3-phosphate  (cytosol)
   Genes: WP_002383476.1 or HMPREF1329_RS10405 or WP_002356498.1 or WP_002383001.1

124. diacylglycerol kinase (n-C16:1), EC 2.7.1.107
   1,2-Diacyl-sn-glycerol (dihexadec-9-enoyl, n-C16:1) + ATP → ADP + H+ + 1,2-dihexadec-9-enoyl-sn-glycerol 3-phosphate  (cytosol)
   Genes: WP_002356498.1 or WP_002383001.1 or WP_002383476.1 or HMPREF1329_RS10405

125. diacylglycerol kinase (n-C18:1), EC 2.7.1.107
   1,2-Diacyl-sn-glycerol (dioctadec-11-enoyl, n-C18:1) + ATP → ADP + H+ + 1,2-dioctadec-11-enoyl-sn-glycerol 3-phosphate  (cytosol)
   Genes: WP_002356498.1 or WP_002383001.1 or WP_002383476.1 or HMPREF1329_RS10405

126. Ethanolamine-Phosphate Cytidylyltransferase, EC 2.7.7.14
   (2-Aminoethyl)phosphonate + CTP + H+ → CMP-2-aminoethylphosphonate + Diphosphate  (cytosol)
   Genes: HMPREF1329_RS04065

127. Glycerol 1,2-cyclic phosphate 2-glycerophosphohydrolase
   Glycerol 1,2-cyclic phosphate + H2O ⇌ DL-Glyceryl 1-phosphate  (cytosol)
   Genes: WP_002382728.1

128. Glycerophosphodiester Phosphodiesterase (Glycerophosphocholine), EC 3.1.4.2, 3.1.4.46
   sn-Glycero-3-phosphocholine + H2O → Choline + Glycerol 3-phosphate + H+  (cytosol)
   Genes: (HMPREF1329_RS10640 or WP_002383030.1 or HMPREF1329_RS16040 or HMPREF1329_RS07705 or HMPREF1329_RS12780 or WP_002379601.1 or WP_002369211.1) or WP_002382728.1

129. Choline dehydrogenase (NADP)
   Choline + NADP+ ⇌ betaine aldehyde + H+ + NADPH  (cytosol)
   Genes: WP_002382342.1 or HMPREF1329_RS15600 or HMPREF1329_RS14705 or HMPREF1329_RS04340 or WP_002359028.1

130. Choline Kinase, EC 2.7.1.32
   ATP + Choline → ADP + choline phosphate(1-) + H+  (cytosol)
   Genes: HMPREF1329_RS04320 or WP_002383342.1

131. anteisopentadecanoyl-Diacylglycerol kinase, EC 2.7.1.107
   1,2-Dianteisopentadecanoyl-sn-glycerol + ATP → ADP + H+ + 1,2-dianteisopentadecanoyl-sn-glycerol 3-phosphate (12-methyl-tetradecanoyl, anteiso-C15)  (cytosol)
   Genes: WP_002383001.1 or WP_002356498.1 or HMPREF1329_RS10405 or WP_002383476.1

132. isohexadecanoyl-Diacylglycerol kinase, EC 2.7.1.107
   1,2-Diisohexadecanoyl-sn-glycerol + ATP → ADP + H+ + 1,2-diisohexadecanoyl-sn-glycerol 3-phosphate (14-methyl-pentadecanoyl, iso-C16)  (cytosol)
   Genes: WP_002383001.1 or WP_002356498.1 or HMPREF1329_RS10405 or WP_002383476.1

133. isopentadecanoyl-Diacylglycerol kinase, EC 2.7.1.107
   1,2-Diisopentadecanoyl-sn-glycerol + ATP → ADP + H+ + 1,2-diisopentadecanoyl-sn-glycerol 3-phosphate (13-methyl-tetradecanoyl, iso-C15)  (cytosol)
   Genes: HMPREF1329_RS10405 or WP_002383476.1 or WP_002356498.1 or WP_002383001.1

134. isotetradecanoyl-Diacylglycerol kinase, EC 2.7.1.107
   1,2-Diisotetradecanoyl-sn-glycerol + ATP → ADP + H+ + 1,2-diisotetradecanoyl-sn-glycerol 3-phosphate (12-methyl-tridecanoyl, iso-C14)  (cytosol)
   Genes: WP_002356498.1 or WP_002383001.1 or HMPREF1329_RS10405 or WP_002383476.1

135. Lysolecithin 2,3-acylmutase
   2-Acyl-Sn-Glycero-3-Phosphocholine ⇌ lysophosphatidylcholine  (cytosol)
   Genes: HMPREF1329_RS07665 or HMPREF1329_RS10465 or WP_002356936.1 or HMPREF1329_RS13245

136. Lysophospholipase L1 (2-acylglycerophosphoethanolamine, n-C12:0), EC 3.1.1.5
   1-Acyl-sn-glycero-3-phosphoethanolamine (n-C12:0) + H2O → laurate + sn-Glycero-3-phosphoethanolamine + H+  (cytosol)
   Genes: HMPREF1329_RS06975

137. Glycerophosphodiester phosphodiesterase (Glycerophosphoethanolamine), EC 3.1.4.46
   sn-Glycero-3-phosphoethanolamine + H2O → Ethanolamine + Glycerol 3-phosphate + H+  (cytosol)
   Genes: (WP_002369211.1 or WP_002379601.1 or HMPREF1329_RS12780 or HMPREF1329_RS07705 or HMPREF1329_RS16040 or HMPREF1329_RS10640 or WP_002383030.1) or WP_002382728.1

138. Lysophospholipase L1 (2-acylglycerophosphoethanolamine, n-C14:0), EC 3.1.1.5
   1-Acyl-sn-glycero-3-phosphoethanolamine (n-C14:0) + H2O → sn-Glycero-3-phosphoethanolamine + H+ + tetradecanoate (n-C14:0)  (cytosol)
   Genes: HMPREF1329_RS06975

139. Lysophospholipase L1 (2-acylglycerophosphoethanolamine, n-C14:1), EC 3.1.1.5
   1-Acyl-sn-glycero-3-phosphoethanolamine (n-C14:1) + H2O → sn-Glycero-3-phosphoethanolamine + H+ + tetradecenoate (n-C14:1)  (cytosol)
   Genes: HMPREF1329_RS06975

140. Lysophospholipase L1 (2-acylglycerophosphoethanolamine, n-C16:0), EC 3.1.1.5
   1-Acyl-sn-glycero-3-phosphoethanolamine (n-C16:0) + H2O → sn-Glycero-3-phosphoethanolamine + H+ + Hexadecanoate (n-C16:0)  (cytosol)
   Genes: HMPREF1329_RS06975

141. Lysophospholipase L1 (2-acylglycerophosphoethanolamine, n-C16:1), EC 3.1.1.5
   1-Acyl-sn-glycero-3-phosphoethanolamine (n-C16:1) + H2O → sn-Glycero-3-phosphoethanolamine + H+ + Hexadecenoate (n-C16:1)  (cytosol)
   Genes: HMPREF1329_RS06975

142. Lysophospholipase L1 (2-acylglycerophosphoethanolamine, n-C18:0), EC 3.1.1.5
   1-Acyl-sn-glycero-3-phosphoethanolamine (n-C18:0) + H2O → sn-Glycero-3-phosphoethanolamine + H+ + octadecanoate (n-C18:0)  (cytosol)
   Genes: HMPREF1329_RS06975

143. Lysophospholipase L1 (2-acylglycerophosphoethanolamine, n-C18:1), EC 3.1.1.5
   1-Acyl-sn-glycero-3-phosphoethanolamine (n-C18:1) + H2O → sn-Glycero-3-phosphoethanolamine + H+ + octadecenoate (n-C18:1)  (cytosol)
   Genes: HMPREF1329_RS06975

144. Lysophospholipase L1 (2-acylglycerophosphoglycerol, n-C12:0), EC 3.1.1.5
   1-Acyl-sn-glycero-3-phosphoglycerol (n-C12:0) + H2O → laurate + Glycerophosphoglycerol + H+  (cytosol)
   Genes: HMPREF1329_RS06975

145. Glycerophosphodiester phosphodiesterase (Glycerophosphoglycerol), EC 3.1.4.46
   Glycerophosphoglycerol + H2O → Glycerol 3-phosphate + Glycerol + H+  (cytosol)
   Genes: WP_002369211.1 or WP_002379601.1 or HMPREF1329_RS16040 or WP_002383030.1 or HMPREF1329_RS10640 or HMPREF1329_RS07705 or HMPREF1329_RS12780

146. Lysophospholipase L1 (2-acylglycerophosphoglycerol, n-C14:0), EC 3.1.1.5
   1-Acyl-sn-glycero-3-phosphoglycerol (n-C14:0) + H2O → Glycerophosphoglycerol + H+ + tetradecanoate (n-C14:0)  (cytosol)
   Genes: HMPREF1329_RS06975

147. Lysophospholipase L1 (2-acylglycerophosphoglycerol, n-C14:1), EC 3.1.1.5
   1-Acyl-sn-glycero-3-phosphoglycerol (n-C14:1) + H2O → Glycerophosphoglycerol + H+ + tetradecenoate (n-C14:1)  (cytosol)
   Genes: HMPREF1329_RS06975

148. Lysophospholipase L1 (2-acylglycerophosphoglycerol, n-C16:0), EC 3.1.1.5
   1-Acyl-sn-glycero-3-phosphoglycerol (n-C16:0) + H2O → Glycerophosphoglycerol + H+ + Hexadecanoate (n-C16:0)  (cytosol)
   Genes: HMPREF1329_RS06975

149. Lysophospholipase L1 (2-acylglycerophosphoglycerol, n-C16:1), EC 3.1.1.5
   1-Acyl-sn-glycero-3-phosphoglycerol (n-C16:1) + H2O → Glycerophosphoglycerol + H+ + Hexadecenoate (n-C16:1)  (cytosol)
   Genes: HMPREF1329_RS06975

150. Lysophospholipase L1 (2-acylglycerophosphoglycerol, n-C18:0), EC 3.1.1.5
   1-Acyl-sn-glycero-3-phosphoglycerol (n-C18:0) + H2O → Glycerophosphoglycerol + H+ + octadecanoate (n-C18:0)  (cytosol)
   Genes: HMPREF1329_RS06975

151. Lysophospholipase L1 (2-acylglycerophosphoglycerol, n-C18:1), EC 3.1.1.5
   1-Acyl-sn-glycero-3-phosphoglycerol (n-C18:1) + H2O → Glycerophosphoglycerol + H+ + octadecenoate (n-C18:1)  (cytosol)
   Genes: HMPREF1329_RS06975

152. Lysophospholipase L2 (2-acylglycerophosphotidate, n-C12:0), EC 3.1.1.5
   2-dodecanoyl-sn-glycerol 3-phosphate + H2O → laurate + Glycerol 3-phosphate + 2 H+  (cytosol)
   Genes: HMPREF1329_RS06975

153. Lysophospholipase L2 (2-acylglycerophosphotidate, n-C14:0), EC 3.1.1.5
   2-tetradecanoyl-sn-glycerol 3-phosphate + H2O → Glycerol 3-phosphate + 2 H+ + tetradecanoate (n-C14:0)  (cytosol)
   Genes: HMPREF1329_RS06975

154. Lysophospholipase L2 (2-acylglycerophosphotidate, n-C14:1), EC 3.1.1.5
   2-tetradec-7-enoyl-sn-glycerol 3-phosphate + H2O → Glycerol 3-phosphate + 2 H+ + tetradecenoate (n-C14:1)  (cytosol)
   Genes: HMPREF1329_RS06975

155. Lysophospholipase L2 (2-acylglycerophosphotidate, n-C16:0), EC 3.1.1.5
   2-hexadecanoyl-sn-glycerol 3-phosphate + H2O → Glycerol 3-phosphate + 2 H+ + Hexadecanoate (n-C16:0)  (cytosol)
   Genes: HMPREF1329_RS06975

156. Lysophospholipase L2 (2-acylglycerophosphotidate, n-C16:1), EC 3.1.1.5
   2-hexadec-9-enoyl-sn-glycerol 3-phosphate + H2O → Glycerol 3-phosphate + 2 H+ + Hexadecenoate (n-C16:1)  (cytosol)
   Genes: HMPREF1329_RS06975

157. Lysophospholipase L2 (2-acylglycerophosphotidate, n-C18:0), EC 3.1.1.5
   2-octadecanoyl-sn-glycerol 3-phosphate + H2O → Glycerol 3-phosphate + 2 H+ + octadecanoate (n-C18:0)  (cytosol)
   Genes: HMPREF1329_RS06975

158. Lysophospholipase L2 (2-acylglycerophosphotidate, n-C18:1), EC 3.1.1.5
   2-octadec-11-enoyl-sn-glycerol 3-phosphate + H2O → Glycerol 3-phosphate + 2 H+ + octadecenoate (n-C18:1)  (cytosol)
   Genes: HMPREF1329_RS06975

159. Lysophospholipase L2 (2-acylglycerophosphoethanolamine, n-C12:0), EC 3.1.1.5
   2-Acyl-sn-glycero-3-phosphoethanolamine (n-C12:0) + H2O → laurate + sn-Glycero-3-phosphoethanolamine + H+  (cytosol)
   Genes: HMPREF1329_RS06975

160. Lysophospholipase L2 (2-acylglycerophosphoethanolamine, n-C14:0), EC 3.1.1.5
   2-Acyl-sn-glycero-3-phosphoethanolamine (n-C14:0) + H2O → sn-Glycero-3-phosphoethanolamine + H+ + tetradecanoate (n-C14:0)  (cytosol)
   Genes: HMPREF1329_RS06975

161. Lysophospholipase L2 (2-acylglycerophosphoethanolamine, n-C14:1), EC 3.1.1.5
   2-Acyl-sn-glycero-3-phosphoethanolamine (n-C14:1) + H2O → sn-Glycero-3-phosphoethanolamine + H+ + tetradecenoate (n-C14:1)  (cytosol)
   Genes: HMPREF1329_RS06975

162. Lysophospholipase L2 (2-acylglycerophosphoethanolamine, n-C16:0), EC 3.1.1.5
   2-Acyl-sn-glycero-3-phosphoethanolamine (n-C16:0) + H2O → sn-Glycero-3-phosphoethanolamine + H+ + Hexadecanoate (n-C16:0)  (cytosol)
   Genes: HMPREF1329_RS06975

163. Lysophospholipase L2 (2-acylglycerophosphoethanolamine, n-C16:1), EC 3.1.1.5
   2-Acyl-sn-glycero-3-phosphoethanolamine (n-C16:1) + H2O → sn-Glycero-3-phosphoethanolamine + H+ + Hexadecenoate (n-C16:1)  (cytosol)
   Genes: HMPREF1329_RS06975

164. Lysophospholipase L2 (2-acylglycerophosphoethanolamine, n-C18:0), EC 3.1.1.5
   2-Acyl-sn-glycero-3-phosphoethanolamine (n-C18:0) + H2O → sn-Glycero-3-phosphoethanolamine + H+ + octadecanoate (n-C18:0)  (cytosol)
   Genes: HMPREF1329_RS06975

165. Lysophospholipase L2 (2-acylglycerophosphoethanolamine, n-C18:1), EC 3.1.1.5
   2-Acyl-sn-glycero-3-phosphoethanolamine (n-C18:1) + H2O → sn-Glycero-3-phosphoethanolamine + H+ + octadecenoate (n-C18:1)  (cytosol)
   Genes: HMPREF1329_RS06975

166. Lysophospholipase L2 (2-acylglycerophosphoglycerol, n-C12:0), EC 3.1.1.5
   2-Acyl-sn-glycero-3-phosphoglycerol (n-C12:0) + H2O → laurate + Glycerophosphoglycerol + H+  (cytosol)
   Genes: HMPREF1329_RS06975

167. Lysophospholipase L2 (2-acylglycerophosphoglycerol, n-C14:0), EC 3.1.1.5
   2-Acyl-sn-glycero-3-phosphoglycerol (n-C14:0) + H2O → Glycerophosphoglycerol + H+ + tetradecanoate (n-C14:0)  (cytosol)
   Genes: HMPREF1329_RS06975

168. Lysophospholipase L2 (2-acylglycerophosphoglycerol, n-C14:1), EC 3.1.1.5
   2-Acyl-sn-glycero-3-phosphoglycerol (n-C14:1) + H2O → Glycerophosphoglycerol + H+ + tetradecenoate (n-C14:1)  (cytosol)
   Genes: HMPREF1329_RS06975

169. Lysophospholipase L2 (2-acylglycerophosphoglycerol, n-C16:0), EC 3.1.1.5
   2-Acyl-sn-glycero-3-phosphoglycerol (n-C16:0) + H2O → Glycerophosphoglycerol + H+ + Hexadecanoate (n-C16:0)  (cytosol)
   Genes: HMPREF1329_RS06975

170. Lysophospholipase L2 (2-acylglycerophosphoglycerol, n-C16:1), EC 3.1.1.5
   2-Acyl-sn-glycero-3-phosphoglycerol (n-C16:1) + H2O → Glycerophosphoglycerol + H+ + Hexadecenoate (n-C16:1)  (cytosol)
   Genes: HMPREF1329_RS06975

171. Lysophospholipase L2 (2-acylglycerophosphoglycerol, n-C18:0), EC 3.1.1.5
   2-Acyl-sn-glycero-3-phosphoglycerol (n-C18:0) + H2O → Glycerophosphoglycerol + H+ + octadecanoate (n-C18:0)  (cytosol)
   Genes: HMPREF1329_RS06975

172. Lysophospholipase L2 (2-acylglycerophosphoglycerol, n-C18:1), EC 3.1.1.5
   2-Acyl-sn-glycero-3-phosphoglycerol (n-C18:1) + H2O → Glycerophosphoglycerol + H+ + octadecenoate (n-C18:1)  (cytosol)
   Genes: HMPREF1329_RS06975

173. CTP:N-methylethanolamine-phosphate cytidylyltransferase
   N-methylethanolaminium phosphate(1-) + CTP + H+ ⇌ CDP-N-methylethanolamine + Diphosphate  (cytosol)
   Genes: WP_002379609.1 or HMPREF1329_RS07750 or WP_002380521.1

174. Phosphoethanolamine Cytidyltransferase, EC 2.7.7.14
   CTP + O-phosphonatoethanaminium(1-) + H+ → CDP-ethanolamine(1-) + Diphosphate  (cytosol)
   Genes: HMPREF1329_RS04065

175. Alkyl Acylglycerol Phosphoethanolamine Transferase
   1-alkyl 2-acylglycerol + CDP-ethanolamine(1-) + H+ → 1-alkyl 2-acylglycerol 3-phosphoethanolamine + CMP + H2O  (cytosol)
   Genes: HMPREF1329_RS18600 or WP_002368238.1

Subsystem: Glycerophospholipid metabolism